iIT341 (areias03/tmCOM): Nicotinate Biosynthesis
Organism: Helicobacter pylori 26695
7 reactions and 5 genes.

reaction | equation | compartment | EC | gene rule | PMID
NADK: NAD kinase | NAD+ + ATP → NADP+ + H+ + ADP | cytosol | 2.7.1.23 | HP1394 | -
NMNAT: nicotinamide-nucleotide adenylyltransferase | H+ + ATP + NMN → Diphosphate + NAD+ | cytosol | 2.7.7.1 | HP1337 | -
ASPO2: L-aspartate oxidase | NAD+ + L-Aspartate → 2 H+ + NADH + Iminoaspartate | cytosol | 1.4.1.21 | - | -
QULNS: quinolinate synthase | Dihydroxyacetone phosphate + Iminoaspartate → 2 H2O + Phosphate + Quinolinate | cytosol | 2.5.1.72 | HP1356 | -
NNDPR: nicotinate-nucleotide diphosphorylase (carboxylating) | 2 H+ + 5-Phospho-alpha-D-ribose 1-diphosphate + Quinolinate → Diphosphate + Nicotinate D-ribonucleotide + CO2 | cytosol | 2.4.2.19 | HP1355 | -
NNAT: nicotinate-nucleotide adenylyltransferase | H+ + Nicotinate D-ribonucleotide + ATP → Diphosphate + Deamino-NAD+ | cytosol | 2.7.7.18 | HP1337 | -
NADS1: NAD synthase (nh3) | ATP + Ammonium + Deamino-NAD+ → AMP + Diphosphate + H+ + NAD+ | cytosol | 6.3.1.5 | HP0329 | -